Biosynthesis of cofactors - Aeromonas sp. ASNIH3 (part 2 of 2)
KEGG pathway aea01240
Organism: Aeromonas sp. ASNIH3 (Prokaryotes > Bacteria > other Gammaproteobacteria > Aeromonas)
The steps and any description are KEGG's general ones. This genome's genes are matched to them by orthology.

De novo pyrimidine biosynthesis, glutamine (+ PRPP) => UMP (module M00051, complete in this genome):
4) (S)-Dihydroorotate => Orotate. (S)-Dihydroorotate + Quinone <=> Orotate + Hydroquinone (R01868, EC 1.3.5.2). Catalysed by dihydroorotate dehydrogenase: C2U39_11050.
5) Orotate + 5-Phospho-alpha-D-ribose 1-diphosphate => Orotidine 5'-phosphate. Orotidine 5'-phosphate + Diphosphate <=> Orotate + 5-Phospho-alpha-D-ribose 1-diphosphate (R01870, EC 2.4.2.10). Catalysed by orotate phosphoribosyltransferase: C2U39_21000.
6) Orotidine 5'-phosphate => UMP. Orotidine 5'-phosphate <=> UMP + CO2 (R00965, EC 4.1.1.23). Catalysed by orotidine-5'-phosphate decarboxylase: C2U39_12380.

Pyrimidine ribonucleotide biosynthesis, UMP => UDP/UTP,CDP/CTP (module M00052, complete in this genome):
1) UMP <=> UDP. ATP + UMP <=> ADP + UDP (R00158, EC 2.7.4.22). Catalysed by uridylate kinase: C2U39_16575.
2) UDP <=> UTP. ATP + UDP <=> ADP + UTP (R00156, EC 2.7.4.6). Catalysed by nucleoside-diphosphate kinase: C2U39_12655.
3) UTP => CTP. ATP + UTP + Ammonia <=> ADP + Orthophosphate + CTP (R00571, EC 6.3.4.2). Catalysed by CTP synthase: pyrG (C2U39_03720). Alternatively: ATP + UTP + L-Glutamine + H2O <=> ADP + Orthophosphate + CTP + L-Glutamate (R00573, EC 6.3.4.2). Catalysed by CTP synthase: pyrG.
4) CTP <=> CDP. ATP + CDP <=> ADP + CTP (R00570, EC 2.7.4.6). Catalysed by nucleoside-diphosphate kinase: C2U39_12655.

NAD biosynthesis, aspartate => quinolinate => NAD (module M00115, complete in this genome):
1) L-Aspartate => Iminoaspartate. L-Aspartate + Oxygen <=> Iminoaspartate + Hydrogen peroxide (R00481, EC 1.4.3.16). Catalysed by L-aspartate oxidase: C2U39_03635.
2) Iminoaspartate => Quinolinate. Quinolinate + 2 H2O + Orthophosphate <=> Iminoaspartate + Glycerone phosphate (R04292, EC 2.5.1.72). Catalysed by quinolinate synthase: C2U39_18525.
3) Quinolinate => Nicotinate D-ribonucleotide. Nicotinate D-ribonucleotide + Diphosphate + CO2 <=> Quinolinate + 5-Phospho-alpha-D-ribose 1-diphosphate (R03348, EC 2.4.2.19). Catalysed by nicotinate-nucleotide pyrophosphorylase (carboxylating): C2U39_02720.
4) Nicotinate D-ribonucleotide => Deamino-NAD+. ATP + Nicotinate D-ribonucleotide <=> Diphosphate + Deamino-NAD+ (R03005, EC 2.7.7.18). Catalysed by nicotinate-nucleotide adenylyltransferase: C2U39_05515.
5) Deamino-NAD+ => NAD+. ATP + Deamino-NAD+ + L-Glutamine + H2O <=> AMP + Diphosphate + NAD+ + L-Glutamate (R00257, EC 6.3.5.1). Catalysed by NAD+ synthase (glutamine-hydrolysing): C2U39_19090.

Coenzyme A biosynthesis, pantothenate => CoA (module M00120, complete in this genome):
1) Pantothenate => D-4'-Phosphopantothenate. ATP + Pantothenate <=> ADP + D-4'-Phosphopantothenate (R03018, EC 2.7.1.33). Catalysed by type I pantothenate kinase: C2U39_20270.
2) D-4'-Phosphopantothenate => (R)-4'-Phosphopantothenoyl-L-cysteine. CTP + D-4'-Phosphopantothenate + L-Cysteine <=> CMP + Diphosphate + (R)-4'-Phosphopantothenoyl-L-cysteine (R04231, EC 6.3.2.5). Catalysed by phosphopantothenoylcysteine decarboxylase / phosphopantothenate---cysteine ligase: coaBC (C2U39_21075).
3) (R)-4'-Phosphopantothenoyl-L-cysteine => Pantetheine 4'-phosphate. (R)-4'-Phosphopantothenoyl-L-cysteine <=> Pantetheine 4'-phosphate + CO2 (R03269, EC 4.1.1.36). Catalysed by phosphopantothenoylcysteine decarboxylase / phosphopantothenate---cysteine ligase: coaBC.
4) Pantetheine 4'-phosphate => Dephospho-CoA. ATP + Pantetheine 4'-phosphate <=> Diphosphate + Dephospho-CoA (R03035, EC 2.7.7.3). Catalysed by pantetheine-phosphate adenylyltransferase: C2U39_21040.
5) Dephospho-CoA => CoA. ATP + Dephospho-CoA <=> ADP + CoA (R00130, EC 2.7.1.24). Catalysed by dephospho-CoA kinase: C2U39_02690.

Biotin biosynthesis, pimeloyl-ACP/CoA => biotin (module M00123, complete in this genome):
1) Pimeloyl-[acyl-carrier protein] => 8-Amino-7-oxononanoate. Pimeloyl-[acyl-carrier protein] + L-Alanine <=> 8-Amino-7-oxononanoate + Acyl-carrier protein + CO2 (R10124, EC 2.3.1.47). Catalysed by 8-amino-7-oxononanoate synthase: bioF (C2U39_07005).
2) New starting compound: Pimeloyl-CoA => 8-Amino-7-oxononanoate. Pimeloyl-CoA + L-Alanine <=> 8-Amino-7-oxononanoate + CoA + CO2 (R03210, EC 2.3.1.47). Catalysed by 8-amino-7-oxononanoate synthase: bioF.
3) 8-Amino-7-oxononanoate => 7,8-Diaminononanoate. S-Adenosyl-L-methionine + 8-Amino-7-oxononanoate <=> S-Adenosyl-4-methylthio-2-oxobutanoate + 7,8-Diaminononanoate (R03231, EC 2.6.1.62). Catalysed by adenosylmethionine---8-amino-7-oxononanoate aminotransferase: C2U39_06995.
4) 7,8-Diaminononanoate => Dethiobiotin. ATP + 7,8-Diaminononanoate + CO2 <=> ADP + Orthophosphate + Dethiobiotin (R03182, EC 6.3.3.3). Catalysed by dethiobiotin synthetase: bioD (C2U39_07015).
5) Dethiobiotin => Biotin. Dethiobiotin + Sulfur donor + 2 S-Adenosyl-L-methionine + 2 e- + 2 H+ <=> Biotin + 2 L-Methionine + 2 5'-Deoxyadenosine (R01078, EC 2.8.1.6). Catalysed by biotin synthase: bioB (C2U39_07000).

Molybdenum cofactor biosynthesis, GTP => molybdenum cofactor (module M00880, complete in this genome):
1) GTP => (8S)-3',8-Cyclo-7,8-dihydroguanosine 5'-triphosphate. GTP + S-Adenosyl-L-methionine + Reduced acceptor <=> (8S)-3',8-Cyclo-7,8-dihydroguanosine 5'-triphosphate + 5'-Deoxyadenosine + L-Methionine + Acceptor (R09394, EC 4.1.99.22). Catalysed by GTP 3',8-cyclase: C2U39_07450.
2) (8S)-3',8-Cyclo-7,8-dihydroguanosine 5'-triphosphate => Precursor Z. (8S)-3',8-Cyclo-7,8-dihydroguanosine 5'-triphosphate + H2O <=> Precursor Z + Diphosphate (R11372, EC 4.6.1.17). Catalysed by cyclic pyranopterin monophosphate synthase: moaC (C2U39_07495).
3) Precursor Z => Molybdopterin. Precursor Z + 2 Thiocarboxy-[sulfur-carrier protein] <=> Molybdopterin + 2 Sulfur-carrier protein (R09395, EC 2.8.1.12). Catalysed by molybdopterin synthase catalytic subunit: C2U39_07505.
4) Molybdopterin => Adenylated molybdopterin. ATP + Molybdopterin <=> Diphosphate + Adenylated molybdopterin (R09726, EC 2.7.7.75). Catalysed by molybdopterin adenylyltransferase: moaB (C2U39_07490); molybdopterin adenylyltransferase: C2U39_04965.
5) Adenylated molybdopterin => Molybdoenzyme molybdenum cofactor. Adenylated molybdopterin + Molybdate <=> Molybdoenzyme molybdenum cofactor + AMP + H2O (R09735, EC 2.10.1.1). Catalysed by molybdopterin molybdotransferase: C2U39_07545.

Adenine ribonucleotide biosynthesis, IMP => ADP,ATP (module M00049, complete in this genome):
1) IMP => N6-(1,2-Dicarboxyethyl)-AMP. GTP + IMP + L-Aspartate <=> GDP + Orthophosphate + N6-(1,2-Dicarboxyethyl)-AMP (R01135, EC 6.3.4.4). Catalysed by adenylosuccinate synthase: C2U39_06355.
2) N6-(1,2-Dicarboxyethyl)-AMP => AMP. N6-(1,2-Dicarboxyethyl)-AMP <=> Fumarate + AMP (R01083, EC 4.3.2.2). Catalysed by adenylosuccinate lyase: C2U39_15105.
3) AMP => ADP. ATP + AMP <=> 2 ADP (R00127, EC 2.7.4.3). Catalysed by adenylate kinase: C2U39_09035.
4) ADP => ATP. ATP + NDP <=> ADP + Nucleoside triphosphate (R00331, EC 2.7.4.6). Catalysed by nucleoside-diphosphate kinase: C2U39_12655.

Lipoic acid biosynthesis, plants and bacteria, octanoyl-ACP => dihydrolipoyl-E2/H (module M00881, complete in this genome):
1) Octanoyl-[acp] => [Lipoyl-carrier protein E2]-N6-octanoyl-L-lysine. Octanoyl-[acp] + Lipoyl-carrier protein E2 <=> [Lipoyl-carrier protein E2]-N6-octanoyl-L-lysine + Acyl-carrier protein (R12427, EC 2.3.1.181). Catalysed by lipoyl(octanoyl) transferase: C2U39_05470.
2) [Lipoyl-carrier protein E2]-N6-octanoyl-L-lysine => Enzyme N6-(dihydrolipoyl)lysine. [Lipoyl-carrier protein E2]-N6-octanoyl-L-lysine + [Fe-S] cluster scaffold protein carrying a [4Fe-4S]2+ cluster + 2 S-Adenosyl-L-methionine + 2 Reduced [2Fe-2S] ferredoxin + 8 H+ <=> Enzyme N6-(dihydrolipoyl)lysine + [Fe-S] cluster scaffold protein + 2 Hydrogen sulfide + 4 Fe2+ + 2 L-Methionine + 2 5'-Deoxyadenosine + 2 Oxidized [2Fe-2S] ferredoxin (R12423, EC 2.8.1.8). Catalysed by lipoyl synthase: lipA (C2U39_05465).
3) From the substrate of step 1: Octanoyl-[acp] => [Glycine cleavage system H]-N6-octanoyl-L-lysine. Octanoyl-[acp] + Glycine cleavage system H <=> [Glycine cleavage system H]-N6-octanoyl-L-lysine + Acyl-carrier protein (R12428, EC 2.3.1.181). Catalysed by lipoyl(octanoyl) transferase: C2U39_05470.
4) [Glycine cleavage system H]-N6-octanoyl-L-lysine => Dihydrolipoylprotein. [Glycine cleavage system H]-N6-octanoyl-L-lysine + [Fe-S] cluster scaffold protein carrying a [4Fe-4S]2+ cluster + 2 S-Adenosyl-L-methionine + 2 Reduced [2Fe-2S] ferredoxin + 8 H+ <=> Dihydrolipoylprotein + [Fe-S] cluster scaffold protein + 2 Hydrogen sulfide + 4 Fe2+ + 2 L-Methionine + 2 5'-Deoxyadenosine + 2 Oxidized [2Fe-2S] ferredoxin (R12424, EC 2.8.1.8). Catalysed by lipoyl synthase: lipA.

Glutathione biosynthesis, glutamate => glutathione (module M00118, complete in this genome):
1) L-Glutamate => gamma-L-Glutamyl-L-cysteine. ATP + L-Glutamate + L-Cysteine <=> ADP + Orthophosphate + gamma-L-Glutamyl-L-cysteine (R00894, EC 6.3.2.2). Catalysed by glutamate---cysteine ligase: C2U39_18975.
2) gamma-L-Glutamyl-L-cysteine => Glutathione. ATP + gamma-L-Glutamyl-L-cysteine + Glycine <=> ADP + Orthophosphate + Glutathione (R00497, EC 6.3.2.3). Catalysed by glutathione synthase: C2U39_06275.

Pimeloyl-ACP biosynthesis, BioC-BioH pathway, malonyl-ACP => pimeloyl-ACP (module M00572, partly present):
1) Malonyl-[acyl-carrier protein] => Malonyl-[acp] methyl ester. S-Adenosyl-L-methionine + Malonyl-[acyl-carrier protein] <=> S-Adenosyl-L-homocysteine + Malonyl-[acp] methyl ester (R09543, EC 2.1.1.197). Catalysed by malonyl-CoA O-methyltransferase: bioC (C2U39_07010).
2) Malonyl-[acp] methyl ester => 3-Ketoglutaryl-[acp] methyl ester. Malonyl-[acp] methyl ester + Malonyl-[acyl-carrier protein] <=> 3-Ketoglutaryl-[acp] methyl ester + CO2 + Acyl-carrier protein (R10115, EC 2.3.1.179, 2.3.1.41). Catalysed by 3-oxoacyl-[acyl-carrier-protein] synthase I: C2U39_09345; 3-oxoacyl-[acyl-carrier-protein] synthase II: C2U39_10935.
3) 3-Ketoglutaryl-[acp] methyl ester => 3-Hydroxyglutaryl-[acp] methyl ester. 3-Ketoglutaryl-[acp] methyl ester + NADPH + H+ <=> 3-Hydroxyglutaryl-[acp] methyl ester + NADP+ (R10116, EC 1.1.1.100). Catalysed by 3-oxoacyl-[acyl-carrier protein] reductase: fabG (C2U39_09955), fabG (C2U39_10925).
4) 3-Hydroxyglutaryl-[acp] methyl ester => Enoylglutaryl-[acp] methyl ester. 3-Hydroxyglutaryl-[acp] methyl ester <=> Enoylglutaryl-[acp] methyl ester + H2O (R10117, EC 4.2.1.59). Catalysed by 3-hydroxyacyl-[acyl-carrier-protein] dehydratase: fabZ (C2U39_16530).
5) Enoylglutaryl-[acp] methyl ester => Glutaryl-[acp] methyl ester. Reaction R10118. No gene is listed for this step.
6) Glutaryl-[acp] methyl ester => 3-Ketopimeloyl-[acp] methyl ester. Glutaryl-[acp] methyl ester + Malonyl-[acyl-carrier protein] <=> 3-Ketopimeloyl-[acp] methyl ester + CO2 + Acyl-carrier protein (R10119, EC 2.3.1.179, 2.3.1.41). Catalysed by 3-oxoacyl-[acyl-carrier-protein] synthase I: C2U39_09345; 3-oxoacyl-[acyl-carrier-protein] synthase II: C2U39_10935.
7) 3-Ketopimeloyl-[acp] methyl ester => 3-Hydroxypimeloyl-[acp] methyl ester. 3-Ketopimeloyl-[acp] methyl ester + NADPH + H+ <=> 3-Hydroxypimeloyl-[acp] methyl ester + NADP+ (R10120, EC 1.1.1.100). Catalysed by 3-oxoacyl-[acyl-carrier protein] reductase: fabG.
8) 3-Hydroxypimeloyl-[acp] methyl ester => Enoylpimeloyl-[acp] methyl ester. 3-Hydroxypimeloyl-[acp] methyl ester <=> Enoylpimeloyl-[acp] methyl ester + H2O (R10121, EC 4.2.1.59). Catalysed by 3-hydroxyacyl-[acyl-carrier-protein] dehydratase: fabZ.
9) Enoylpimeloyl-[acp] methyl ester => Pimeloyl-[acyl-carrier protein] methyl ester. Reaction R10122. No gene is listed for this step.
10) Pimeloyl-[acyl-carrier protein] methyl ester => Pimeloyl-[acyl-carrier protein]. Pimeloyl-[acyl-carrier protein] methyl ester + H2O <=> Pimeloyl-[acyl-carrier protein] + Methanol (R09725, EC 3.1.1.85). Catalysed by pimeloyl-[acyl-carrier protein] methyl ester esterase: bioH (C2U39_00735).

Pantothenate biosynthesis, valine/L-aspartate => pantothenate (module M00119, partly present):
1) L-Valine <=> 3-Methyl-2-oxobutanoic acid. L-Valine + 2-Oxoglutarate <=> 3-Methyl-2-oxobutanoic acid + L-Glutamate (R01214, EC 2.6.1.42). Catalysed by branched-chain amino acid aminotransferase: C2U39_20910.
2) 3-Methyl-2-oxobutanoic acid => 2-Dehydropantoate. 5,10-Methylenetetrahydrofolate + 3-Methyl-2-oxobutanoic acid + H2O <=> Tetrahydrofolate + 2-Dehydropantoate (R01226, EC 2.1.2.11). Catalysed by 3-methyl-2-oxobutanoate hydroxymethyltransferase: panB (C2U39_04050).
3) 2-Dehydropantoate => (R)-Pantoate. (R)-Pantoate + NADP+ <=> 2-Dehydropantoate + NADPH + H+ (R02472, EC 1.1.1.169). Catalysed by 2-dehydropantoate 2-reductase: C2U39_16825.
4) New starting compound: L-Aspartate => beta-Alanine. Reaction R00489. No gene is listed for this step.
5) (R)-Pantoate + beta-Alanine => Pantothenate. ATP + (R)-Pantoate + beta-Alanine <=> AMP + Diphosphate + Pantothenate (R02473, EC 6.3.2.1). Catalysed by pantoate--beta-alanine ligase: C2U39_04045.

C1-unit interconversion, prokaryotes (module M00140, partly present):
1) Tetrahydrofolate => 5,10-Methylenetetrahydrofolate. 5,10-Methylenetetrahydrofolate + Glycine + H2O <=> Tetrahydrofolate + L-Serine (R00945, EC 2.1.2.1). Catalysed by glycine hydroxymethyltransferase: glyA (C2U39_05185).
2) 5,10-Methylenetetrahydrofolate <=> 5,10-Methenyltetrahydrofolate. 5,10-Methylenetetrahydrofolate + NADP+ <=> 5,10-Methenyltetrahydrofolate + NADPH (R01220, EC 1.5.1.5). Catalysed by methylenetetrahydrofolate dehydrogenase (NADP+) / methenyltetrahydrofolate cyclohydrolase: C2U39_12275.
3) 5,10-Methenyltetrahydrofolate <=> 10-Formyltetrahydrofolate. 5,10-Methenyltetrahydrofolate + H2O <=> 10-Formyltetrahydrofolate + H+ (R01655, EC 3.5.4.9). Catalysed by methylenetetrahydrofolate dehydrogenase (NADP+) / methenyltetrahydrofolate cyclohydrolase: C2U39_12275.
4) 10-Formyltetrahydrofolate => Tetrahydrofolate. Reaction R00943. No gene is listed for this step.

Further reactions:
- Hydrogenobyrinate a,c diamide => Cob(II)yrinate a,c diamide. Hydrogenobyrinate a,c diamide + Cobalt ion + ATP + H2O <=> Cob(II)yrinate a,c diamide + Orthophosphate + ADP + H+ (R05227, EC 6.6.1.2). Catalysed by cobaltochelatase CobS: C2U39_23615.
- Cob(II)yrinate a,c diamide => Adenosyl cobyrinate a,c diamide. 2 ATP + 2 Cob(II)yrinate a,c diamide + [Reduced NADPH---hemoprotein reductase] <=> 2 Triphosphate + 2 Adenosyl cobyrinate a,c diamide + [Oxidized NADPH---hemoprotein reductase] (R12184, EC 2.5.1.17). Catalysed by cob(I)alamin adenosyltransferase: C2U39_12350, C2U39_20830.
- Adenosyl cobyrinate hexaamide => Adenosyl cobinamide. ATP + Adenosyl cobyrinate hexaamide + (R)-1-Aminopropan-2-ol <=> ADP + Orthophosphate + Adenosyl cobinamide (R07302, EC 6.3.1.10). Catalysed by adenosylcobinamide-phosphate synthase: C2U39_08130.
- Adenosyl cobyrinate hexaamide => Adenosyl cobinamide phosphate. Adenosyl cobyrinate hexaamide + D-1-Aminopropan-2-ol O-phosphate + ATP <=> Adenosyl cobinamide phosphate + ADP + Orthophosphate (R06529, EC 6.3.1.10). Catalysed by adenosylcobinamide-phosphate synthase: C2U39_08130.
- Coproporphyrin III => Fe-coproporphyrin III. Fe-coproporphyrin III + 2 H+ <=> Coproporphyrin III + Fe2+ (R11329, EC 4.99.1.9). Catalysed by protoporphyrin/coproporphyrin ferrochelatase: C2U39_09040.
- D-Glucose 1-phosphate => UDP-glucose. UTP + D-Glucose 1-phosphate <=> Diphosphate + UDP-glucose (R00289, EC 2.7.7.9). Catalysed by UTP--glucose-1-phosphate uridylyltransferase: galU (C2U39_04235).
- UDP-glucose => UDP-glucuronate. UDP-glucose + H2O + 2 NAD+ <=> UDP-glucuronate + 2 NADH + 2 H+ (R00286, EC 1.1.1.22). Catalysed by UDPglucose 6-dehydrogenase: C2U39_14400, C2U39_17695.
- Thiamin monophosphate => Thiamine. Thiamin monophosphate + H2O <=> Thiamine + Orthophosphate (R02135, EC 3.1.3.1). Catalysed by alkaline phosphatase: C2U39_14015, C2U39_14020.
- 8-Amino-7-(carboxyamino)nonanoate => Dethiobiotin. 8-Amino-7-(carboxyamino)nonanoate + ATP <=> Dethiobiotin + ADP + Orthophosphate (R12934, EC 6.3.3.3). Catalysed by dethiobiotin synthetase: bioD.
- Chorismate => 4-Amino-4-deoxychorismate. Chorismate + L-Glutamine <=> 4-Amino-4-deoxychorismate + L-Glutamate (R01716, EC 2.6.1.85). Catalysed by para-aminobenzoate synthetase component II: C2U39_05880; para-aminobenzoate synthetase component I: pabB (C2U39_12000).
- 4-Amino-4-deoxychorismate => 4-Aminobenzoate. 4-Amino-4-deoxychorismate <=> 4-Aminobenzoate + Pyruvate (R05553, EC 4.1.3.38). Catalysed by 4-amino-4-deoxychorismate lyase: pabC (C2U39_10940).
- Phylloquinone => Phylloquinol. Phylloquinone + NADH + H+ <=> Phylloquinol + NAD+ (R03816, EC 1.6.5.2). Catalysed by NAD(P)H dehydrogenase (quinone): C2U39_04345.
- Heme => Heme O. Heme + H2O + trans,trans-Farnesyl diphosphate <=> Heme O + Diphosphate (R07411, EC 2.5.1.141). Catalysed by heme o synthase: C2U39_02990, C2U39_14770.
- GTP => 7,8-Dihydroneopterin 3'-triphosphate. GTP + H2O <=> 7,8-Dihydroneopterin 3'-triphosphate + Formate (R00424, EC 3.5.4.16). Catalysed by GTP cyclohydrolase IA: C2U39_07550.
- 4-Methyl-5-(2-phosphooxyethyl)thiazole + 4-Amino-5-hydroxymethyl-2-methylpyrimidine diphosphate => Thiamin monophosphate. 4-Amino-5-hydroxymethyl-2-methylpyrimidine diphosphate + 4-Methyl-5-(2-phosphooxyethyl)thiazole <=> Diphosphate + Thiamin monophosphate (R03223, EC 2.5.1.3). Catalysed by hydroxymethylpyrimidine kinase / phosphomethylpyrimidine kinase / thiamine-phosphate diphosphorylase: C2U39_01390.
- Menaquinone => Menaquinol. Menaquinone + H+ + NADH <=> Menaquinol + NAD+ (R02964, EC 1.6.5.2). Catalysed by NAD(P)H dehydrogenase (quinone): C2U39_04345.
- NAD+ => NADP+. ATP + NAD+ <=> ADP + NADP+ (R00104, EC 2.7.1.23). Catalysed by NAD+ kinase: C2U39_14985.
- 6-Hydroxymethyl-7,8-dihydropterin diphosphate => N-[(7,8-Dihydropterin-6-yl)methyl]-4-(beta-D-ribofuranosyl)aniline 5'-phosphate. 6-Hydroxymethyl-7,8-dihydropterin diphosphate + 4-(beta-D-Ribofuranosyl)aniline 5'-phosphate <=> N-[(7,8-Dihydropterin-6-yl)methyl]-4-(beta-D-ribofuranosyl)aniline 5'-phosphate + Diphosphate (R10339, EC 2.5.1.105). Catalysed by 7,8-dihydropterin-6-yl-methyl-4-(beta-D-ribofuranosyl)aminobenzene 5'-phosphate synthase: C2U39_20405.
- Dihydrofolate <=> Folate. Dihydrofolate + NAD+ <=> Folate + NADH + H+ (R02235, EC 1.5.1.3). Catalysed by dihydrofolate reductase: C2U39_04985.
- Folate => Tetrahydrofolate. Tetrahydrofolate + 2 NAD+ <=> Folate + 2 NADH + 2 H+ (R00937, EC 1.5.1.3). Catalysed by dihydrofolate reductase: C2U39_04985.
- Tetrahydrofolate <=> THF-L-glutamate. ATP + Tetrahydrofolate + L-Glutamate <=> ADP + Orthophosphate + THF-L-glutamate (R00942, EC 6.3.2.17). Catalysed by dihydrofolate synthase / folylpolyglutamate synthase: C2U39_13170.
- Folate => Tetrahydrofolate. Tetrahydrofolate + 2 NADP+ <=> Folate + 2 NADPH + 2 H+ (R00940, EC 1.5.1.3). Catalysed by dihydrofolate reductase: C2U39_04985.
- Dihydrofolate <=> Folate. Dihydrofolate + NADP+ <=> Folate + NADPH + H+ (R02236, EC 1.5.1.3). Catalysed by dihydrofolate reductase: C2U39_04985.
- UDP-glucuronate <=> UDP-D-galacturonate (R01385, EC 5.1.3.6). Catalysed by UDP-glucuronate 4-epimerase: C2U39_17700.
- 4-Amino-5-hydroxymethyl-2-methylpyrimidine => 4-Amino-2-methyl-5-(phosphooxymethyl)pyrimidine. ATP + 4-Amino-5-hydroxymethyl-2-methylpyrimidine <=> ADP + 4-Amino-2-methyl-5-(phosphooxymethyl)pyrimidine (R03471, EC 2.7.1.49). Catalysed by hydroxymethylpyrimidine kinase / phosphomethylpyrimidine kinase / thiamine-phosphate diphosphorylase: C2U39_01390.
- Enzyme N6-(dihydrolipoyl)lysine <=> Enzyme N6-(lipoyl)lysine. Enzyme N6-(dihydrolipoyl)lysine + NAD+ <=> Enzyme N6-(lipoyl)lysine + NADH + H+ (R07618, EC 1.8.1.4). Catalysed by dihydrolipoyl dehydrogenase: lpdA (C2U39_02750).
- Pyridoxal <=> Pyridoxal phosphate. ATP + Pyridoxal <=> ADP + Pyridoxal phosphate (R00174, EC 2.7.1.35). Catalysed by pyridoxine kinase: C2U39_11905.
- L-Methionine => S-Adenosyl-L-methionine. Orthophosphate + Diphosphate + S-Adenosyl-L-methionine <=> ATP + L-Methionine + H2O (R00177, EC 2.5.1.6). Catalysed by S-adenosylmethionine synthetase: C2U39_06295.
- Nicotinamide => Nicotinate. Nicotinamide + H2O <=> Nicotinate + Ammonia (R01268, EC 3.5.1.19). Catalysed by nicotinamidase/pyrazinamidase: C2U39_20955.
- Nicotinate => Nicotinate D-ribonucleotide. Nicotinate D-ribonucleotide + Diphosphate + ADP + Orthophosphate <=> Nicotinate + 5-Phospho-alpha-D-ribose 1-diphosphate + ATP + H2O + H+ (R01724, EC 6.3.4.21). Catalysed by nicotinate phosphoribosyltransferase: pncB (C2U39_20960).
- Cob(I)alamin => Cobamide coenzyme. ATP + Cob(I)alamin <=> Triphosphate + Cobamide coenzyme (R01492, EC 2.5.1.17). Catalysed by cob(I)alamin adenosyltransferase: C2U39_12350, C2U39_20830.
- Pyridoxine <=> Pyridoxine phosphate. ATP + Pyridoxine <=> ADP + Pyridoxine phosphate (R01909, EC 2.7.1.35). Catalysed by pyridoxine kinase: C2U39_11905.
- 3-(4-Hydroxyphenyl)pyruvate => Homogentisate. 3-(4-Hydroxyphenyl)pyruvate + Oxygen <=> Homogentisate + CO2 (R02521, EC 1.13.11.27). Catalysed by 4-hydroxyphenylpyruvate dioxygenase: hppD (C2U39_13010).
- L-Cysteine => [Enzyme]-S-sulfanylcysteine. [Enzyme]-cysteine + L-Cysteine <=> [Enzyme]-S-sulfanylcysteine + L-Alanine (R07460, EC 2.8.1.7). Catalysed by cysteine desulfurase: C2U39_12695.
- Octanoic acid => [Lipoyl-carrier protein E2]-N6-octanoyl-L-lysine. ATP + Octanoic acid + Lipoyl-carrier protein E2 <=> [Lipoyl-carrier protein E2]-N6-octanoyl-L-lysine + AMP + Diphosphate (R12429, EC 6.3.1.20). Catalysed by lipoate---protein ligase: lplA (C2U39_14890).
- 7,8-Dihydrobiopterin => Tetrahydrobiopterin. Tetrahydrobiopterin + NADP+ <=> 7,8-Dihydrobiopterin + NADPH + H+ (R11765, EC 1.5.1.3). Catalysed by dihydrofolate reductase: C2U39_04985.
- THF-polyglutamate <=> THF-polyglutamate. ATP + THF-polyglutamate(n) + L-Glutamate <=> ADP + Orthophosphate + THF-polyglutamate(n+1) (R04241, EC 6.3.2.17). Catalysed by dihydrofolate synthase / folylpolyglutamate synthase: C2U39_13170.

Other genes on the map:
- C2U39_12710: SCP2 domain-containing protein [K24843]

Modules complete in this genome:
- Riboflavin biosynthesis, plants and bacteria, GTP => riboflavin/FMN/FAD (M00125)
- Tetrahydrofolate biosynthesis, GTP => THF (M00126)
- Thiamine biosynthesis, prokaryotes, AIR (+ DXP/tyrosine) => TMP/TPP (M00127)
- Adenine ribonucleotide biosynthesis, IMP => ADP,ATP (M00049)
- De novo pyrimidine biosynthesis, glutamine (+ PRPP) => UMP (M00051)
- Pyrimidine ribonucleotide biosynthesis, UMP => UDP/UTP,CDP/CTP (M00052)
- NAD biosynthesis, aspartate => quinolinate => NAD (M00115)
- Menaquinone biosynthesis, chorismate (+ polyprenyl-PP) => menaquinol (M00116)
- Ubiquinone biosynthesis, prokaryotes, chorismate (+ polyprenyl-PP) => ubiquinol (M00117)
- Glutathione biosynthesis, glutamate => glutathione (M00118)
- Coenzyme A biosynthesis, pantothenate => CoA (M00120)
- Heme biosynthesis, plants and bacteria, glutamate => heme (M00121)
- Biotin biosynthesis, pimeloyl-ACP/CoA => biotin (M00123)
- Pyridoxal phosphate biosynthesis, erythrose-4P => pyridoxal-P (M00124)
- Siroheme biosynthesis, glutamyl-tRNA => siroheme (M00846)
- Lipoic acid biosynthesis, plants and bacteria, octanoyl-ACP => dihydrolipoyl-E2/H (M00881)
- Molybdenum cofactor biosynthesis, GTP => molybdenum cofactor (M00880)
- Ubiquinone biosynthesis, O2-independent, prokaryotes, chorismate (+ polyprenyl-PP) => ubiquinol (M00989)
